A KEGG organism pathway
Organism: Chlamydia pneumoniae AR39 (Prokaryotes > Bacteria > Chlamydiota > Chlamydia)
Genes are placed on KEGG's reference pathway by orthology. The organism may not use every step.

[Reaction sequence 1 (genes listed for only part of it)]
(1) D-Glucose 1-phosphate => UDP-glucose. Reaction R00289. No gene is listed for this step.
(2) UDP-glucose => Amylose. Reaction R00292. No gene is listed for this step.
(3) From the substrate of step 1: D-Glucose 1-phosphate => ADP-glucose. ATP + D-Glucose 1-phosphate <=> Diphosphate + ADP-glucose (R00948, EC 2.7.7.27). Catalysed by glucose-1-phosphate adenylyltransferase: CP_0140.
(4) ADP-glucose => Amylose. ADP-glucose + Amylose <=> ADP + Amylose (R02421, EC 2.4.1.21). Catalysed by starch synthase: CP_0911.
(5) Amylose <=> Starch (R02110, EC 2.4.1.18). Catalysed by 1,4-alpha-glucan branching enzyme: CP_0279.

[Further reactions]
- Starch => Maltodextrin. Starch + n H2O <=> (n+1) Maltodextrin (R11261, EC 3.2.1.68). Catalysed by isoamylase: CP_0367.
- Starch => D-Glucose 1-phosphate. Starch + Orthophosphate <=> Amylose + D-Glucose 1-phosphate (R02111, EC 2.4.1.1). Catalysed by glycogen phosphorylase: CP_0451; 4-alpha-glucanotransferase: CP_0431.
- D-Glucose 6-phosphate <=> D-Fructose 6-phosphate (R00771, EC 5.3.1.9). Catalysed by glucose-6-phosphate isomerase: CP_0827.
- Maltose => D-Glucose + Amylose. Amylose + n D-Glucose <=> n Maltose (R05196, EC 2.4.1.25). Catalysed by 4-alpha-glucanotransferase: CP_0431.

The pathway described above: Starch and sucrose metabolism - Chlamydia pneumoniae AR39
KEGG pathway cpa00500
Class: Metabolism > Carbohydrate metabolism

[Modules complete in this genome]
- Glycogen biosynthesis, glucose-1P => glycogen/starch (M00854)
